Valine, leucine, and isoleucine metabolism in Salmonella enterica subsp enterica serovar Enteritidis str 629164 26
Subsystem of AGORA2 Salmonella enterica subsp enterica serovar Enteritidis str 629164 26, a genome-scale metabolic model of Salmonella enterica subsp enterica serovar Enteritidis str 629164 26, version 2.01. It holds 31 reactions and 33 genes.

1. acyl-CoA dehydrogenase (Isobutiryl-CoA) (ACOADH2), EC 1.3.8.1
   2 isobutyryl-CoA(4-) + O2 → 2 2-Methylprop-2-enoyl-CoA + 2 H2O  (cytosol)
   Genes: SEEE6426_RS39085

2. 2-Methylpropanoyl-coa[c]:(acceptor) 2,3-oxidoreductase (IBCOAMPO), EC 1.3.8.1, 1.3.8.7, 1.3.99.12
   FAD + isobutyryl-CoA(4-) ⇌ 2-Methylprop-2-enoyl-CoA + FADH2  (cytosol)
   Genes: SEEE6426_RS25330

3. dihydroxy-acid dehydratase (2,3-dihydroxy-3-methylbutanoate) (DHAD1), EC 4.2.1.9
   (R)-2,3-Dihydroxy-3-methylbutanoate → 3-methyl-2-oxobutanoate + H2O  (cytosol)
   Genes: 910416.3.2877.peg or 910416.3.752.peg

4. 3-methyl-2-oxobutanoate synthase (3MOBS), EC 2.3.3.13, 4.1.3.12
   3-Carboxy-3-hydroxy-4-methylpentanoate + CoA + H+ ⇌ 3-methyl-2-oxobutanoate + Acetyl-CoA + H2O  (cytosol)
   Genes: 910416.3.1945.peg

5. Valine Transaminase (VALTA), EC 2.6.1.42, 2.6.1.6
   2-Oxoglutarate + L-valine ⇌ 3-methyl-2-oxobutanoate + L-glutamate  (cytosol)
   Genes: 910416.3.2878_18.peg

6. Valine-pyruvate aminotransferase, reversible (VPAMTr), EC 2.6.1.66
   Pyruvate + L-valine ⇌ 3-methyl-2-oxobutanoate + L-alanine  (cytosol)
   Genes: 910416.3.604.peg

7. Isoleucine Transaminase (ILETA), EC 2.6.1.42
   2-Oxoglutarate + L-isoleucine ⇌ 3-methyl-2-oxopentanoate + L-glutamate  (cytosol)
   Genes: 910416.3.2878_18.peg

8. 2-oxoisovalerate dehydrogenase (acylating; 3-methyl-2-oxopentanoate) (OIVD3), EC 1.2.1.25
   3-methyl-2-oxopentanoate + CoA + NAD+ → 2-methylbutanoyl-CoA(4-) + CO2 + NADH  (cytosol)

9. (S)-2-methylbutanoyl-coa[c]:acceptor 2,3-oxidoreductase (2MECOAOX), EC 1.3.8.1, 1.3.8.7, 1.3.99.12
   2-methylbutanoyl-CoA(4-) + FAD ⇌ 2-methylcrotonoyl-CoA(4-) + FADH2  (cytosol)
   Genes: SEEE6426_RS25330

10. (S)-2-methylbutanoyl-CoA:oxygen 2,3-oxidoreductase (ACOAD20), EC 1.3.8.1
   2 2-methylbutanoyl-CoA(4-) + O2 → 2 2-methylcrotonoyl-CoA(4-) + 2 H2O  (cytosol)
   Genes: SEEE6426_RS39085

11. Leucine Transaminase (LEUTA), EC 2.6.1.42, 2.6.1.6, 2.6.1.67
   2-Oxoglutarate + L-leucine ⇌ 4-methyl-2-oxopentanoate + L-glutamate  (cytosol)
   Genes: 910416.3.2878_18.peg

12. 2-oxoisovalerate dehydrogenase (acylating; 4-methyl-2-oxopentaoate) (OIVD1r), EC 1.2.1.25
   4-methyl-2-oxopentanoate + CoA + NAD+ ⇌ CO2 + Isovaleryl-CoA + NADH  (cytosol)

13. 3 hydroxyisobutyrate dehydrogenase (HIBD), EC 1.1.1.31
   3-hydroxy-2-methylpropanoate + NAD+ → 2-methyl-3-oxopropanoate + H+ + NADH  (cytosol)
   Genes: SEEE6426_RS24205 or SEEE6426_RS36420

14. (2R,3S)-3-methylmalate:NAD+ oxidoreductase (IPMD2)
   D-erythro-3-Methylmalate + NAD+ → 2-Oxobutanoate + CO2 + NADH  (cytosol)
   Genes: 910416.3.1946.peg

15. (S)-2-Aceto-2-hydroxybutanoate pyruvate-lyase (carboxylating) (ACHBPL), EC 2.2.1.6
   2-Oxobutanoate + Hydroxy ethyl Thiamin diphosphate ⇌ (S)-2-Aceto-2-hydroxybutanoate + Thiamine diphosphate  (cytosol)
   Genes: 910416.3.1942_7.peg or 910416.3.1943_6.peg or 910416.3.2879_7.peg or 910416.3.2880_6.peg or 910416.3.4012_7.peg or 910416.3.4013_6.peg

16. (S)-2-Aceto-2-hydroxybutanoate isomerase (2AHBUTI), EC 1.1.1.86, 5.4.99.3
   (S)-2-Aceto-2-hydroxybutanoate ⇌ (R)-3-Hydroxy-3-methyl-2-oxopentanoate  (cytosol)
   Genes: SEEE6426_RS36765

17. (R)-2,3-Dihydroxy-3-methylpentanoate:NADP+ oxidoreductase (23DHMPO), EC 1.1.1.86
   (R)-2,3-Dihydroxy-3-methylpentanoate + NADP+ ⇌ (R)-3-Hydroxy-3-methyl-2-oxopentanoate + H+ + NADPH  (cytosol)
   Genes: SEEE6426_RS36765

18. ketol-acid reductoisomerase (2-Acetolactate) (KARA2), EC 1.1.1.86
   (S)-2-Aceto-2-hydroxybutanoate + H+ + NADPH ⇌ (R)-2,3-Dihydroxy-3-methylpentanoate + NADP+  (cytosol)
   Genes: 910416.3.2872.peg

19. Dihydroxy-acid dehydratase (2,3-dihydroxy-3-methylpentanoate) (DHAD2), EC 4.2.1.9
   (R)-2,3-Dihydroxy-3-methylpentanoate → 3-methyl-2-oxopentanoate + H2O  (cytosol)
   Genes: 910416.3.2877.peg or 910416.3.752.peg

20. pyruvatethiamin diphosphate acetaldehydetransferase (ACLS_a), EC 2.2.1.6
   H+ + Pyruvate + Thiamine diphosphate → CO2 + Hydroxy ethyl Thiamin diphosphate  (cytosol)
   Genes: SEEE6426_RS24095 or ((SEEE6426_RS32440 or SEEE6426_RS36800 or SEEE6426_RS42100) and (SEEE6426_RS36805 or SEEE6426_RS42105 or SEEE6426_RS32445)) or SEEE6426_RS32255

21. 2-Acetolactate pyruvate-lyase (carboxylating) (ACLS_b), EC 2.2.1.6
   (S)-2-Acetolactate + Thiamine diphosphate ⇌ Hydroxy ethyl Thiamin diphosphate + Pyruvate  (cytosol)
   Genes: 910416.3.1942_7.peg or 910416.3.1943_6.peg or 910416.3.2879_7.peg or 910416.3.2880_6.peg or 910416.3.4012_7.peg or 910416.3.4013_6.peg

22. Lipoamide synthase (LPAMS), EC 1.2.4.1
   S-Acetyldihydrolipoamide + Thiamine diphosphate → Hydroxy ethyl Thiamin diphosphate + lipoamide  (cytosol)
   Genes: SEEE6426_RS32255

23. 3-isopropylmalate dehydrogenase (EC 1.1.1.85) (IPMDr)
   3-Carboxy-2-hydroxy-4-methylpentanoate + NAD+ ⇌ 3-Carboxy-4-methyl-2-oxopentanoate + H+ + NADH  (cytosol)
   Genes: 910416.3.1946.peg

24. 2-Oxo-4-methyl-3-carboxypentanoate decarboxylation (OMCDC), EC 1.1.1.85
   3-Carboxy-4-methyl-2-oxopentanoate + H+ → 4-methyl-2-oxopentanoate + CO2  (cytosol)

25. 3-isopropylmalate dehydratase (IPPMIa), EC 4.2.1.33
   3-Carboxy-2-hydroxy-4-methylpentanoate ⇌ 2-Isopropylmaleate + H2O  (cytosol)
   Genes: 910416.3.1947_15.peg or 910416.3.1948_16.peg or 910416.3.3396_15.peg or 910416.3.3397_16.peg

26. 2-isopropylmalate hydratase (IPPMIb), EC 4.2.1.33
   2-Isopropylmaleate + H2O ⇌ 3-Carboxy-3-hydroxy-4-methylpentanoate  (cytosol)
   Genes: 910416.3.1947_15.peg or 910416.3.1948_16.peg or 910416.3.3396_15.peg or 910416.3.3397_16.peg

27. ketol-acid reductoisomerase (2,3-dihydroxy-3-methylbutanoate) (KARA1), EC 1.1.1.86
   (R)-2,3-Dihydroxy-3-methylbutanoate + NADP+ ⇌ (S)-2-Acetolactate + H+ + NADPH  (cytosol)
   Genes: 910416.3.2872.peg

28. (S)-2-Acetolactate isomerase (ALACI), EC 5.4.99.3, 1.1.1.86
   (S)-2-Acetolactate ⇌ 2-Oxo-3-hydroxyisovalerate  (cytosol)
   Genes: 910416.3.2872.peg

29. ketol-acid reductoisomerase (2,3-dihydroxy-3-methylbutanoate) (KARA3), EC 1.1.1.86
   (R)-2,3-Dihydroxy-3-methylbutanoate + NADP+ ⇌ 2-Oxo-3-hydroxyisovalerate + H+ + NADPH  (cytosol)
   Genes: 910416.3.2872.peg

30. 2-Methylacetyl-CoA thiolase (MACCOAT), EC 2.3.1.16
   2-methylacetoacetyl-CoA(4-) + CoA → Acetyl-CoA + Propanoyl-CoA  (cytosol)
   Genes: SEEE6426_RS36425 or SEEE6426_RS24200

31. methylmalonate-semialdehyde dehydrogenase (propanol) (MMSAD2), EC 1.2.1.27
   CoA + NAD+ + Propanal → H+ + NADH + Propanoyl-CoA  (cytosol)
   Genes: SEEE6426_RS37255